Drug metabolism - other enzymes in Lactiplantibacillus plantarum WCFS1
Subsystem of LPL_RA5 (Devlin-Moyer/macaw), a genome-scale metabolic model of Lactiplantibacillus plantarum WCFS1. It holds 7 reactions and 5 genes.

1. ATP:5-fluorouridine 5'-phosphotransferase (R08232), EC 2.7.1.48
   ATP + 5-Fluorouridine -> ADP + 5-Fluorouridine monophosphate  (system)
   Genes: lp_1562

2. ATP:5-fluorodeoxyuridine 5'-phosphotransferase (R08233), EC 2.7.1.21
   ATP + 5-Fluorodeoxyuridine -> ADP + 5-Fluorodeoxyuridine monophosphate  (system)
   Genes: lp_2379

3. 6-thioinosine 5'-monophosphate:diphosphate phospho-D-ribosyltransferase (R08237), EC 2.4.2.8
   5-Phospho-alpha-D-ribose 1-diphosphate + 6-Mercaptopurine -> Diphosphate + 6-Thioinosine-5'-monophosphate  (system)
   Genes: lp_0546

4. 6-thioinosine 5'-monophosphate:NAD+ oxidoreductase (R08240), EC 1.1.1.205
   H2O + NAD+ + 6-Thioinosine-5'-monophosphate -> NADH + H+ + 6-Thioxanthine 5'-monophosphate  (system)
   Genes: lp_3194

5. 6-thioxanthine 5'-monophosphate:L-glutamine amido-ligase (AMP-forming) (R08244), EC 6.3.5.2
   H2O + ATP + L-Glutamine + 6-Thioxanthine 5'-monophosphate -> Diphosphate + AMP + L-Glutamate + 6-Thioguanosine monophosphate  (system)
   Genes: lp_0914

6. 6-methylthiopurine 5'-monophosphate ribonucleotide:diphosphate phospho-D-ribosyltransferase (R08238), EC 2.4.2.8
   5-Phospho-alpha-D-ribose 1-diphosphate + 6-Methylmercaptopurine -> Diphosphate + 6-Methylthiopurine 5'-monophosphate ribonucleotide  (system)
   Genes: lp_0546

7. 6-thioguanosine monophosphate:diphosphate phospho-D-ribosyltransferase (R08245), EC 2.4.2.8
   5-Phospho-alpha-D-ribose 1-diphosphate + Thioguanine -> Diphosphate + 6-Thioguanosine monophosphate  (system)
   Genes: lp_0546